Model Exported from COBRA Toolbox (emilpaulitz/PCM): MetaCyc:1,4-dihydroxy-2-naphthoate biosynthesis II (plants)
Organism: an organism or community that the file does not name
6 reactions and 3 genes.

reaction | equation | compartment | EC | gene rule | PMID
R07263: 4-(2-carboxyphenyl)-4-oxobutanoyl-CoA dehydratase (cyclizing) | 2-Succinylbenzoyl-CoA → H2O, water + 1,4-Dihydroxy-2-naphthoyl-CoA | chloroplast | 4.1.3.36 | - | -
R07262: 1,4-dihydroxy-2-naphthoyl-CoA hydrolase | H2O, water + 1,4-Dihydroxy-2-naphthoyl-CoA ⇌ CoA + 4 H+, proton + 1,4-Dihydroxy-2-naphthoate | chloroplast | 3.1.2.28 | - | -
R01717: chorismate hydroxymutase | 2 H+, proton + Chorismate ⇌ Isochorismate | chloroplast | 5.4.4.2 | At1g18870 or At1g74710 | -
R08165: 2-succinyl-5-enolpyruvyl-6-hydroxy-3-cyclohexene-1-carboxylate synthase | alpha-Ketoglutarate, 2-Oxoglutarate + 2 H+, proton + Isochorismate → CO2, carbon dioxide + 2-Succinyl-5-enolpyruvyl-6-hydroxy-3-cyclohexene-1-carboxylate | chloroplast | 2.2.1.9 | At1g68890/At1g68900 | -
R08166: 2-succinyl-6-hydroxy-2,4-cyclohexadiene-1-carboxylate synthase | 2-Succinyl-5-enolpyruvyl-6-hydroxy-3-cyclohexene-1-carboxylate → Pyruvate + H+, proton + (1R,6R)-6-Hydroxy-2-succinylcyclohexa-2,4-diene-1-carboxylate | chloroplast | 4.2.99.20 | At1g68890/At1g68900 | -
R04031: (1R,6R)-6-hydroxy-2-succinylcyclohexa-2,4-diene-1-carboxylate hydrolyase (2-succinylbenzoate-forming) | (1R,6R)-6-Hydroxy-2-succinylcyclohexa-2,4-diene-1-carboxylate → H2O, water + 2-Succinylbenzoate | chloroplast | 4.2.1.113 | At1g68890/At1g68900 | -

Genes: At1g18870, At1g74710, At1g68890/At1g68900